Drug metabolism in Enterococcus faecium TC 6
Subsystem of AGORA2 Enterococcus faecium TC 6, a genome-scale metabolic model of Enterococcus faecium TC 6, version 2.01. It holds 4 reactions and 2 genes.

reaction | equation | compartment | EC | gene rule | PMID
CAP_NR: Chloramphenicol Microbiota nitroreduction | Chloramphenicol + proton + Nicotinamide adenine dinucleotide phosphate - reduced ⇌ Water + Nicotinamide adenine dinucleotide phosphate + Nitrosochloramphenicol | cytosol | - | 565666.3.125.peg | -
CZP_NR: Clonazepam Microbiota nitroreduction | Clonazepam + 3 proton + 3 Nicotinamide adenine dinucleotide phosphate - reduced ⇌ 7-Aminoclonazepam + 2 Water + 3 Nicotinamide adenine dinucleotide phosphate | cytosol | - | 565666.3.125.peg | -
DFDCYTDD: Cytidine Deaminase (Gemcitabine) | Gemcitabine + Water + proton → 2,2-Difluorodeoxyuridine + Ammonium | cytosol | - | 565666.3.484.peg | -
NZP_NR: Nitrazepam Microbiota nitroreduction | 3 proton + 3 Nicotinamide adenine dinucleotide phosphate - reduced + Nitrazepam, Benzalin, Neozepam ⇌ 7-Amino Nitrozepam + 2 Water + 3 Nicotinamide adenine dinucleotide phosphate | cytosol | - | 565666.3.125.peg | -